Model Exported from COBRA Toolbox (emilpaulitz/PCM): MetaCyc:homocysteine and cysteine interconversion
Organism: an organism or community that the file does not name
4 reactions.

- Homocysteine + Serine + 0.44804 prot_standard → H2O, water + Cystathionine in the chloroplast. L-serine hydro-lyase (adding homocysteine; L-cystathionine-forming) (EC 4.2.1.22), no gene assigned. Rhea 10112, 10113; KEGG R01290; MetaNetX MNXR97019. Evidence and GPR from Uniprot or BRENDA
- H2O, water + Cystathionine + 0.44804 prot_standard → Homocysteine + Serine in the chloroplast. L-serine hydro-lyase (adding homocysteine; L-cystathionine-forming) (reversible) (EC 4.2.1.22), no gene assigned. Rhea 10112, 10113; KEGG R01290; MetaNetX MNXR97019. Evidence and GPR from Uniprot or BRENDA
- Succinate + Cystathionine + 0.44804 prot_standard → Cysteine + O-Succinyl-L-homoserine in the chloroplast. O-succinyl-L-homoserine succinate-lyase (adding cysteine) (reversible) (EC 2.5.1.48), no gene assigned. Rhea 20397, 20398; KEGG R03260; MetaNetX MNXR104380. Imported from aragem model, gpr from Uniprot
- Cysteine + O-Succinyl-L-homoserine + 0.44804 prot_standard → Succinate + Cystathionine in the chloroplast. O-succinyl-L-homoserine succinate-lyase (adding cysteine) (EC 2.5.1.48), no gene assigned. Rhea 20397, 20398; KEGG R03260; MetaNetX MNXR104380. Imported from aragem model, gpr from Uniprot